Pathway: Nucleotide metabolism - Capnocytophaga ochracea
KEGG pathway coc01232
Organism: Capnocytophaga ochracea (Prokaryotes > Bacteria > Bacteroidota > Capnocytophaga)
Derived from the reference map by orthology, which does not show that the pathway is active here.
Only part of this genome's gene assignments is listed here.
Class: Pathway map

## Guanine ribonucleotide biosynthesis, IMP => GDP,GTP (module M00050, partly present)
Step 1: IMP => Xanthosine 5'-phosphate. IMP + NAD+ + H2O <=> Xanthosine 5'-phosphate + NADH + H+ (R01130, EC 1.1.1.205). Catalysed by IMP dehydrogenase: Coch_0015.
Step 2: Xanthosine 5'-phosphate => GMP. ATP + Xanthosine 5'-phosphate + Ammonia <=> AMP + Diphosphate + GMP (R01230, EC 6.3.5.2). Catalysed by GMP synthase (glutamine-hydrolysing): Coch_1861. Alternatively: ATP + Xanthosine 5'-phosphate + L-Glutamine + H2O <=> AMP + Diphosphate + GMP + L-Glutamate (R01231, EC 6.3.5.2). Catalysed by GMP synthase (glutamine-hydrolysing): Coch_1861.
Step 3: GMP <=> GDP. ATP + GMP <=> ADP + GDP (R00332, EC 2.7.4.8). Catalysed by guanylate kinase: Coch_2168.
Step 4: GDP <=> GTP. Reaction R00330.

## Deoxyribonucleotide biosynthesis, ADP/GDP/CDP/UDP => dATP/dGTP/dCTP/dUTP (module M00053, partly present)
Step 1: ADP => dADP. dADP + Thioredoxin disulfide + H2O <=> Thioredoxin + ADP (R02017, EC 1.17.4.1). Catalysed by ribonucleoside-diphosphate reductase alpha chain: Coch_1963; ribonucleoside-diphosphate reductase beta chain: Coch_1205.
Step 2: dADP <=> dATP. Reaction R01137.
Step 3: New starting compound: GDP => dGDP. dGDP + Thioredoxin disulfide + H2O <=> GDP + Thioredoxin (R02019, EC 1.17.4.1). Catalysed by ribonucleoside-diphosphate reductase alpha chain: Coch_1963; ribonucleoside-diphosphate reductase beta chain: Coch_1205.
Step 4: dGDP <=> dGTP. Reaction R01857.
Step 5: New starting compound: CDP => dCDP. dCDP + Thioredoxin disulfide + H2O <=> Thioredoxin + CDP (R02024, EC 1.17.4.1). Catalysed by ribonucleoside-diphosphate reductase alpha chain: Coch_1963; ribonucleoside-diphosphate reductase beta chain: Coch_1205.
Step 6: dCDP <=> dCTP. Reaction R02326.
Step 7: New starting compound: UDP <=> dUDP. dUDP + Thioredoxin disulfide + H2O <=> Thioredoxin + UDP (R02018, EC 1.17.4.1). Catalysed by ribonucleoside-diphosphate reductase alpha chain: Coch_1963; ribonucleoside-diphosphate reductase beta chain: Coch_1205.
Step 8: dUDP <=> dUTP. Reaction R02331.

## Adenine ribonucleotide biosynthesis, IMP => ADP,ATP (module M00049, partly present)
Step 1: IMP => N6-(1,2-Dicarboxyethyl)-AMP. GTP + IMP + L-Aspartate <=> GDP + Orthophosphate + N6-(1,2-Dicarboxyethyl)-AMP (R01135, EC 6.3.4.4). Catalysed by adenylosuccinate synthase: Coch_0248.
Step 2: N6-(1,2-Dicarboxyethyl)-AMP => AMP. N6-(1,2-Dicarboxyethyl)-AMP <=> Fumarate + AMP (R01083, EC 4.3.2.2). Catalysed by adenylosuccinate lyase: Coch_1238.
Step 3: AMP <=> ADP. ATP + AMP <=> 2 ADP (R00127, EC 2.7.4.3). Catalysed by adenylate kinase: Coch_0490.
Step 4: ADP <=> ATP. Reaction R00331.

## Pyrimidine ribonucleotide biosynthesis, UMP => UDP/UTP,CDP/CTP (module M00052, partly present)
Step 1: UMP <=> UDP. ATP + UMP <=> ADP + UDP (R00158, EC 2.7.4.22). Catalysed by uridylate kinase: Coch_1897.
Step 2: UDP <=> UTP. Reaction R00156.
Step 3: UTP => CTP. ATP + UTP + Ammonia <=> ADP + Orthophosphate + CTP (R00571, EC 6.3.4.2). Catalysed by CTP synthase: Coch_0157. Alternatively: ATP + UTP + L-Glutamine + H2O <=> ADP + Orthophosphate + CTP + L-Glutamate (R00573, EC 6.3.4.2). Catalysed by CTP synthase: Coch_0157.
Step 4: CTP <=> CDP. Reaction R00570.

## Pyrimidine deoxyribonucleotide biosynthesis, UDP => dTTP (module M00938, partly present)
Step 1: UDP <=> dUDP. Reaction R02018 (Coch_1963, Coch_1205), as in step 7 of module M00053.
Step 2: dUDP <=> dUTP. Reaction R02331.
Step 3: dUTP => dUMP. dUTP + H2O <=> dUMP + Diphosphate (R02100, EC 3.6.1.23). Catalysed by dUTP diphosphatase: Coch_0751.
Step 4: dUMP => dTMP. dUMP + 5,10-Methylenetetrahydrofolate <=> Dihydrofolate + dTMP (R02101, EC 2.1.1.45). Catalysed by thymidylate synthase: Coch_1242.
Step 5: dTMP => dTDP. Reaction R02094.
Step 6: dTDP <=> dTTP. Reaction R02093.

## Guanine ribonucleotide degradation, GMP => Urate (module M00959, partly present)
Step 1: GMP => Guanosine. GMP + H2O <=> Guanosine + Orthophosphate (R01227, EC 3.1.3.5). Catalysed by 5'-nucleotidase: Coch_1793; 5'/3'-nucleotidase: Coch_1351.
Step 2: Guanosine <=> Guanine. Guanosine + Orthophosphate <=> Guanine + alpha-D-Ribose 1-phosphate (R02147, EC 2.4.2.1). Catalysed by purine-nucleoside phosphorylase: Coch_1936.
Step 3: Guanine => Xanthine. Reaction R01676.
Step 4: Xanthine => Urate. Reaction R02103 or R02107.

## Further reactions
- IMP => Inosine. IMP + H2O <=> Inosine + Orthophosphate (R01126, EC 3.1.3.5). Catalysed by 5'-nucleotidase: Coch_1793; 5'/3'-nucleotidase: Coch_1351.
- AMP => Adenosine. AMP + H2O <=> Adenosine + Orthophosphate (R00183, EC 3.1.3.5). Catalysed by 5'-nucleotidase: Coch_1793; 5'/3'-nucleotidase: Coch_1351.
- Inosine <=> Hypoxanthine. Inosine + Orthophosphate <=> Hypoxanthine + alpha-D-Ribose 1-phosphate (R01863, EC 2.4.2.1). Catalysed by purine-nucleoside phosphorylase: Coch_1936.
- Adenine <=> AMP. AMP + Diphosphate <=> Adenine + 5-Phospho-alpha-D-ribose 1-diphosphate (R00190, EC 2.4.2.7). Catalysed by adenine phosphoribosyltransferase: Coch_1719.
- dGTP => Deoxyguanosine. dGTP + H2O <=> Deoxyguanosine + Triphosphate (R01856, EC 3.1.5.1). Catalysed by dGTPase: Coch_1497.
- dGMP => Deoxyguanosine. dGMP + H2O <=> Deoxyguanosine + Orthophosphate (R01968, EC 3.1.3.5). Catalysed by 5'-nucleotidase: Coch_1793; 5'/3'-nucleotidase: Coch_1351.
- Deoxyguanosine <=> Guanine. Deoxyguanosine + Orthophosphate <=> Guanine + 2-Deoxy-D-ribose 1-phosphate (R01969, EC 2.4.2.1). Catalysed by purine-nucleoside phosphorylase: Coch_1936.
- dGMP <=> dGDP. ATP + dGMP <=> ADP + dGDP (R02090, EC 2.7.4.8). Catalysed by guanylate kinase: Coch_2168.
- Uracil => UMP. UMP + Diphosphate <=> Uracil + 5-Phospho-alpha-D-ribose 1-diphosphate (R00966, EC 2.4.2.9). Catalysed by uracil phosphoribosyltransferase: Coch_2121; pyrimidine operon attenuation protein / uracil phosphoribosyltransferase: Coch_0169.
- UMP => Uridine. UMP + H2O <=> Uridine + Orthophosphate (R00963, EC 3.1.3.5). Catalysed by 5'-nucleotidase: Coch_1793; 5'/3'-nucleotidase: Coch_1351.
- Uridine => UMP. ATP + Uridine <=> ADP + UMP (R00964, EC 2.7.1.48). Catalysed by uridine kinase: Coch_2005.
- Uridine => UMP. GTP + Uridine <=> GDP + UMP (R00968, EC 2.7.1.48). Catalysed by uridine kinase: Coch_2005.
- Uridine <=> Uracil. Uridine + Orthophosphate <=> Uracil + alpha-D-Ribose 1-phosphate (R01876, EC 2.4.2.3). Catalysed by uridine phosphorylase: Coch_1827.
- CMP => Cytidine. CMP + H2O <=> Cytidine + Orthophosphate (R00511, EC 3.1.3.5). Catalysed by 5'-nucleotidase: Coch_1793; 5'/3'-nucleotidase: Coch_1351.
- Cytidine => CMP. ATP + Cytidine <=> ADP + CMP (R00513, EC 2.7.1.48). Catalysed by uridine kinase: Coch_2005.
- CMP <=> CDP. ATP + CMP <=> ADP + CDP (R00512, EC 2.7.4.25). Catalysed by CMP/dCMP kinase: Coch_1409.
- Cytidine => CMP. GTP + Cytidine <=> GDP + CMP (R00517, EC 2.7.1.48). Catalysed by uridine kinase: Coch_2005.
- Cytidine => Uridine. Cytidine + H2O <=> Uridine + Ammonia (R01878, EC 3.5.4.5). Catalysed by cytidine deaminase: Coch_1634.
- dCMP => dUMP. dCMP + H2O <=> dUMP + Ammonia (R01663, EC 3.5.4.12). Catalysed by dCMP deaminase: Coch_1376.
- dUMP => Deoxyuridine. dUMP + H2O <=> Deoxyuridine + Orthophosphate (R02102, EC 3.1.3.5). Catalysed by 5'-nucleotidase: Coch_1793; 5'/3'-nucleotidase: Coch_1351.
- Deoxyuridine => dUMP. ATP + Deoxyuridine <=> ADP + dUMP (R02099, EC 2.7.1.21). Catalysed by thymidine kinase: Coch_1329.
- dCMP => Deoxycytidine. dCMP + H2O <=> Deoxycytidine + Orthophosphate (R01664, EC 3.1.3.5). Catalysed by 5'-nucleotidase: Coch_1793; 5'/3'-nucleotidase: Coch_1351.
- Deoxycytidine => dCMP. ATP + Deoxycytidine <=> ADP + dCMP (R01666, EC 2.7.1.74). Catalysed by deoxyadenosine/deoxycytidine kinase: Coch_1627.
- dCMP <=> dCDP. ATP + dCMP <=> ADP + dCDP (R01665, EC 2.7.4.25). Catalysed by CMP/dCMP kinase: Coch_1409.
- Deoxycytidine => Deoxyuridine. Deoxycytidine + H2O <=> Deoxyuridine + Ammonia (R02485, EC 3.5.4.5). Catalysed by cytidine deaminase: Coch_1634.
- dTMP => Thymidine. dTMP + H2O <=> Thymidine + Orthophosphate (R01569, EC 3.1.3.5). Catalysed by 5'-nucleotidase: Coch_1793; 5'/3'-nucleotidase: Coch_1351.
- Thymidine => dTMP. ATP + Thymidine <=> ADP + dTMP (R01567, EC 2.7.1.21). Catalysed by thymidine kinase: Coch_1329.
- dTTP => dTMP. dTTP + H2O <=> dTMP + Diphosphate (R11323, EC 3.6.1.-). Catalysed by nucleoside triphosphate pyrophosphatase: Coch_1403.
- Adenosine <=> Adenine. Adenosine + Orthophosphate <=> Adenine + alpha-D-Ribose 1-phosphate (R01561, EC 2.4.2.1). Catalysed by purine-nucleoside phosphorylase: Coch_1936.
- Xanthosine 5'-phosphate => Xanthosine. Xanthosine 5'-phosphate + H2O <=> Xanthosine + Orthophosphate (R02719, EC 3.1.3.5). Catalysed by 5'-nucleotidase: Coch_1793; 5'/3'-nucleotidase: Coch_1351.
- Xanthosine <=> Xanthine. Xanthosine + Orthophosphate <=> Xanthine + alpha-D-Ribose 1-phosphate (R02297, EC 2.4.2.1). Catalysed by purine-nucleoside phosphorylase: Coch_1936.
- ATP => dATP. ATP + Formate <=> dATP + CO2 + H2O (R11634, EC 1.1.98.6). Catalysed by ribonucleoside-triphosphate reductase (formate): Coch_0594.
- GTP => dGTP. GTP + Formate <=> dGTP + CO2 + H2O (R11633, EC 1.1.98.6). Catalysed by ribonucleoside-triphosphate reductase (formate): Coch_0594.
- UTP => UMP. UTP + H2O <=> UMP + Diphosphate (R00662, EC 3.6.1.-). Catalysed by nucleoside triphosphate pyrophosphatase: Coch_1403.
- UTP => dUTP. UTP + Formate <=> dUTP + CO2 + H2O (R11635, EC 1.1.98.6). Catalysed by ribonucleoside-triphosphate reductase (formate): Coch_0594.
- CTP => CMP. CTP + H2O <=> CMP + Diphosphate (R00515, EC 3.6.1.-). Catalysed by nucleoside triphosphate pyrophosphatase: Coch_1403.
- CTP => dCTP. CTP + Formate <=> dCTP + CO2 + H2O (R11636, EC 1.1.98.6). Catalysed by ribonucleoside-triphosphate reductase (formate): Coch_0594.
- XTP => Xanthosine 5'-phosphate. XTP + H2O <=> Xanthosine 5'-phosphate + Diphosphate (R02720, EC 3.6.1.66). Catalysed by XTP/dITP diphosphohydrolase: Coch_0174.
- dITP => 2'-Deoxyinosine 5'-phosphate. dITP + H2O <=> 2'-Deoxyinosine 5'-phosphate + Diphosphate (R03531, EC 3.6.1.66). Catalysed by XTP/dITP diphosphohydrolase: Coch_0174.
- 2'-Deoxyinosine 5'-phosphate => Deoxyinosine. 2'-Deoxyinosine 5'-phosphate + H2O <=> Deoxyinosine + Orthophosphate (R12958, EC 3.1.3.5). Catalysed by 5'-nucleotidase: Coch_1793; 5'/3'-nucleotidase: Coch_1351.
- Deoxyinosine <=> Hypoxanthine. Deoxyinosine + Orthophosphate <=> Hypoxanthine + 2-Deoxy-D-ribose 1-phosphate (R02748, EC 2.4.2.1). Catalysed by purine-nucleoside phosphorylase: Coch_1936.
- dAMP <=> dADP. ATP + dAMP <=> ADP + dADP (R01547, EC 2.7.4.3). Catalysed by adenylate kinase: Coch_0490.
- dAMP => Deoxyadenosine. dAMP + H2O <=> Deoxyadenosine + Orthophosphate (R02088, EC 3.1.3.5). Catalysed by 5'-nucleotidase: Coch_1793; 5'/3'-nucleotidase: Coch_1351.
- Deoxyadenosine => dAMP. ATP + Deoxyadenosine <=> ADP + dAMP (R02089, EC 2.7.1.76). Catalysed by deoxyadenosine/deoxycytidine kinase: Coch_1627.
- Deoxyadenosine <=> Adenine. Deoxyadenosine + Orthophosphate <=> Adenine + 2-Deoxy-D-ribose 1-phosphate (R02557, EC 2.4.2.1). Catalysed by purine-nucleoside phosphorylase: Coch_1936.
